AGORA2 Helicobacter pylori NQ4161: Exchange/demand reaction
Organism: Helicobacter pylori NQ4161
124 reactions and 102 genes.
Reactions are grouped by the subsystem they have in other AGORA2 strains.

- ATP + H2O → ADP + H+ + phosphate in the cytoplasm. Demand for ATP, Cytosolic, no gene assigned.
- → DNA replication in the cytoplasm. DNA replication, encoded by unknown genes and AYS35_RS04470 and unknown genes and (WP_001151007.1 or AYS35_RS02100) and unknown gene and (WP_000681464.1 or AYS35_RS06320 or AYS35_RS03625) and AYS35_RS05300 and unknown gene and AYS35_RS02175 and (WP_000482450.1 or AYS35_RS06650) and unknown genes and AYS35_RS00220 and (AYS35_RS05790 or WP_000601534.1) and unknown genes and (WP_001181974.1 or AYS35_RS04475) and unknown gene and AYS35_RS07630 and AYS35_RS04900.
- → Protein biosynthesis in the cytoplasm. Protein biosynthesis, encoded by AYS35_RS06390 and AYS35_RS00640 and AYS35_RS06415 and AYS35_RS06140 and AYS35_RS03010 and AYS35_RS06905 and (AYS35_RS02230 or WP_001875614.1) and AYS35_RS07565 and AYS35_RS07020 and AYS35_RS02480 and AYS35_RS05495 and AYS35_RS03465 and AYS35_RS06340 and AYS35_RS06985 and AYS35_RS02760 and AYS35_RS06970 and AYS35_RS06965 and AYS35_RS00865 and AYS35_RS01760 and AYS35_RS06935 and AYS35_RS06370 and AYS35_RS01260 and AYS35_RS07730 and AYS35_RS04425 and AYS35_RS00880 and AYS35_RS06365 and AYS35_RS06900 and AYS35_RS06655 and AYS35_RS03415 and AYS35_RS07030 and AYS35_RS04575 and unknown genes and AYS35_RS06625 and AYS35_RS06940 and AYS35_RS01900 and AYS35_RS06110 and AYS35_RS06995 and AYS35_RS00660 and AYS35_RS07005 and unknown gene and AYS35_RS07015 and AYS35_RS06975 and AYS35_RS06915 and AYS35_RS01170 and AYS35_RS01765 and AYS35_RS06945 and AYS35_RS06950 and (AYS35_RS00600 or WP_001223489.1) and AYS35_RS06645 and AYS35_RS00145 and AYS35_RS04535 and AYS35_RS06960 and AYS35_RS07430 and AYS35_RS04115 and AYS35_RS04635 and AYS35_RS06910 and AYS35_RS07010 and AYS35_RS04340 and AYS35_RS06145 and AYS35_RS06980 and AYS35_RS07000 and AYS35_RS06955 and AYS35_RS06385 and AYS35_RS03480 and AYS35_RS06890 and unknown gene and AYS35_RS05460 and AYS35_RS00670 and AYS35_RS06990 and AYS35_RS04910 and AYS35_RS07025 and AYS35_RS00875 and AYS35_RS06690 and AYS35_RS00060 and AYS35_RS03685 and AYS35_RS06380.
- → RNA transcription in the cytoplasm. RNA transcription, encoded by unknown gene and AYS35_RS06375 and (WP_001112465.1 or AYS35_RS07570) and AYS35_RS07905 and unknown genes and AYS35_RS00645 and unknown genes and (AYS35_RS01920 or WP_000792241.1) and AYS35_RS06895 and AYS35_RS06375 and (WP_000725841.1 or AYS35_RS06165).
Boundary reactions, cytoplasm, leaves the system: 4-Hydroxy-benzyl alcohol; 5-deoxyribose; 5-Methylthio-D-ribose; S-Adenosyl-4-methylthio-2-oxobutanoate; Sodium; Biotin; 5-Deoxyadenosine; L-homocysteine.
Boundary reactions, cytoplasm, both ways: 4,5-dihydroxy-2,3-pentanedione; Produced biomass; Sulfur.
Boundary reactions, extracellular, both ways: 7-Aminoclonazepam; chenodeoxycholate; Acetate; Acetoacetate; Adenine; Adenosylcobalamin; 2-Oxoglutarate; L-alanine; L-alanyl-L-aspartate; L-alanyl-L-glutamine; L-alanyl-L-glutamate; L-alanylglycine; L-alanyl-L-histidine; L-alanyl-L-leucine; L-alanyl-L-threonine; 7-Amino Nitrozepam; L-arginine; L-asparagine; L-aspartate; Biotin; Butyrate; benzoate; Benzamide; calcium(2+); L-cysteinylglycine; Chloramphenicol; Cholate; Chloride; Carbon dioxide; Co2+; Cu2+; L-cysteine; Clonazepam; deoxycholic acid; glycochenodeoxycholate; Fe2+; Fe3+; Folate; Fumarate; D-Galactose; glycocholate; D-glucose; D-gluconate; L-glutamine; L-glutamate; Glycine; Glycyl-L-asparagine; Glycyl-L-aspartate; glycine betaine; Glycerol; Gly-Cys; Glycyl-L-glutamine; Glycyl-L-glutamate; Glycylleucine; Glycyl-L-methionine; Glycylphenylalanine; Glycylproline; Glycyl-L-tyrosine; proton; Water; Hydrogen sulfide; L-histidine; Hypoxanthine; L-isoleucine; potassium; L-lactate; L-leucine; L-lysine; L-malate; D-Methionine; L-methionine; L-methionyl-L-alanine; L-methionine-R-sulfoxide; L-Methionine Sulfoxide; magnesium; Mn2+; Menaquinone 8; Sodium; Nicotinamide; Nitrosochloramphenicol; Ammonium; nickel; Nitrite; Nitrazepam, Benzalin, Neozepam; O2; L-phenylalanine; Protoheme; hydrogenphosphate; Pimelate; (R)-Pantothenate; Diphosphate; L-proline; Putrescine; Pyridoxine; Pyruvate; Riboflavin; L-serine; sulfate; Spermidine; Succinate; Taurine; taurocholate; taurochenodeoxycholate; Taurodeoxycholic acid; Thiamin; Thymidine; Urea; L-valine; Zinc.